Cardiolipin Biosynthesis CL(20:4(5Z,8Z,11Z,14Z)/18:0/22:5(4Z,7Z,10Z,13Z,16Z)/20:5(5Z,8Z,11Z,14Z,17Z)) (SMP0694889)

Organism: Rattus norvegicus
Category: Metabolite Pathway / Metabolic

Description
Cardiolipin (CL) is an important component of the inner mitochondrial membrane where it constitutes about 20% of the total lipid composition. It is essential for the optimal function of numerous enzymes that are involved in mitochondrial energy metabolism (Wikipedia). Cardiolipin biosynthesis occurs mainly in the mitochondria, but there also exists an alternative synthesis route for CDP-diacylglycerol that takes place in the endoplasmic reticulum. This second route may supplement this pathway. All membrane-localized enzymes are coloured dark green in the image. First, dihydroxyacetone phosphate (or glycerone phosphate) from glycolysis is used by the cytosolic enzyme glycerol-3-phosphate dehydrogenase [NAD(+)] to synthesize sn-glycerol 3-phosphate. Second, the mitochondrial outer membrane enzyme glycerol-3-phosphate acyltransferase esterifies an acyl-group to the sn-1 position of sn-glycerol 3-phosphate to form 1-acyl-sn-glycerol 3-phosphate (lysophosphatidic acid or LPA). Third, the enzyme 1-acyl-sn-glycerol-3-phosphate acyltransferase converts LPA into phosphatidic acid (PA or 1,2-diacyl-sn-glycerol 3-phosphate) by esterifying an acyl-group to the sn-2 position of the glycerol backbone. PA is then transferred to the inner mitochondrial membrane to continue cardiolipin synthesis. Fourth, magnesium-dependent phosphatidate cytidylyltransferase catalyzes the conversion of PA into CDP-diacylglycerol. Fifth, CDP-diacylglycerol--glycerol-3-phosphate 3-phosphatidyltransferase synthesizes phosphatidylglycerophosphate (PGP). Sixth, phosphatidylglycerophosphatase and protein-tyrosine phosphatase dephosphorylates PGP to form phosphatidylglycerol (PG). Last, cardiolipin synthase catalyzes the synthesis of cardiolipin by transferring a phosphatidyl group from a second CDP-diacylglycerol to PG. It requires a divalent metal cation cofactor.

References
PMID 15057822, PMID 22673903, PMID 15489334, PMID 15632090